One subsystem of Leaf67 (apachecolab/GEM-Generation-Pipeline), a genome-scale metabolic model of an organism or community that the file does not name: 12 reactions and 14 genes.

1. Phenylacetate-CoA ligase, EC 6.2.1.30
   ATP + CoA + Phenylacetic acid → AMP + Phenylacetyl-CoA + Diphosphate  (cytosol)

2. Phenylalanine transaminase, EC 2.6.1.1, 2.6.1.5, 2.6.1.57, 2.6.1.9
   2-Oxoglutarate + L-Phenylalanine ⇌ L-Glutamate + Phenylpyruvate  (cytosol)
   Genes: WP_055998924.1 or WP_055999222.1 or WP_056000946.1 or WP_056003131.1

3. Chorismate mutase, EC 5.4.99.5
   Chorismate → Prephenate  (cytosol)
   Genes: WP_055998601.1 or WP_055998902.1

4. Prephenate dehydratase, EC 4.2.1.51, 4.2.1.91
   H+ + Prephenate → CO_2 + H_2O + Phenylpyruvate  (cytosol)
   Genes: WP_055998601.1

5. 3-deoxy-D-arabino-heptulosonate 7-phosphate synthetase, EC 2.5.1.54
   D-Erythrose 4-phosphate + H_2O + Phosphoenolpyruvate → 2-Dehydro-3-deoxy-D-arabino-heptonate 7-phosphate + Phosphate  (cytosol)
   Genes: WP_055994349.1

6. 3-dehydroquinate synthase, EC 4.2.3.4
   2-Dehydro-3-deoxy-D-arabino-heptonate 7-phosphate → 3-Dehydroquinate + Phosphate  (cytosol)
   Genes: WP_055994711.1

7. 3-dehydroquinate dehydratase, irreversible, EC 4.2.1.10
   3-Dehydroquinate → 3-Dehydroshikimate + H_2O  (cytosol)
   Genes: WP_055996563.1 or WP_056004362.1

8. Shikimate dehydrogenase, EC 1.1.1.25, 1.1.1.282
   3-Dehydroshikimate + H+ + NADPH ⇌ NADP+ + Shikimate  (cytosol)
   Genes: WP_055998802.1

9. Shikimate kinase, EC 2.7.1.71
   ATP + Shikimate → ADP + H+ + Shikimate 5-phosphate  (cytosol)
   Genes: WP_235531663.1

10. 3-phosphoshikimate 1-carboxyvinyltransferase, EC 2.5.1.19
   Phosphoenolpyruvate + Shikimate 5-phosphate ⇌ 5-O-(1-Carboxyvinyl)-3-phosphoshikimate + Phosphate  (cytosol)
   Genes: WP_056002888.1

11. Chorismate synthase, EC 4.2.3.5
   5-O-(1-Carboxyvinyl)-3-phosphoshikimate → Chorismate + Phosphate  (cytosol)
   Genes: WP_055996328.1

12. Phenethylamine oxidase, EC 1.4.3.21, 1.4.3.22, 1.4.3.4, 1.4.3.6
   H_2O + O_2 + Phenethylamine → Hydrogen peroxide + Ammonium + Phenylacetaldehyde  (cytosol)

Subsystem: Phenylalanine metabolism